Cardiolipin Biosynthesis CL(a-15:0/20:0/22:0/i-24:0) (SMP0246042)

Organism: Homo sapiens
Category: Metabolite Pathway / Metabolic

Summary
Cardiolipin (CL) is an important component of the inner mitochondrial membrane where it constitutes about 20% of the total lipid composition. It is essential for the optimal function of numerous enzymes that are involved in mitochondrial energy metabolism (Wikipedia). Cardiolipin biosynthesis occurs mainly in the mitochondria, but there also exists an alternative synthesis route for CDP-diacylglycerol that takes place in the endoplasmic reticulum. This second route may supplement this pathway. All membrane-localized enzymes are coloured dark green in the image. First, dihydroxyacetone phosphate (or glycerone phosphate) from glycolysis is used by the cytosolic enzyme glycerol-3-phosphate dehydrogenase [NAD(+)] to synthesize sn-glycerol 3-phosphate. Second, the mitochondrial outer membrane enzyme glycerol-3-phosphate acyltransferase esterifies an acyl-group to the sn-1 position of sn-glycerol 3-phosphate to form 1-acyl-sn-glycerol 3-phosphate (lysophosphatidic acid or LPA). Third, the enzyme 1-acyl-sn-glycerol-3-phosphate acyltransferase converts LPA into phosphatidic acid (PA or 1,2-diacyl-sn-glycerol 3-phosphate) by esterifying an acyl-group to the sn-2 position of the glycerol backbone. PA is then transferred to the inner mitochondrial membrane to continue cardiolipin synthesis. Fourth, magnesium-dependent phosphatidate cytidylyltransferase catalyzes the conversion of PA into CDP-diacylglycerol. Fifth, CDP-diacylglycerol--glycerol-3-phosphate 3-phosphatidyltransferase synthesizes phosphatidylglycerophosphate (PGP). Sixth, phosphatidylglycerophosphatase and protein-tyrosine phosphatase dephosphorylates PGP to form phosphatidylglycerol (PG). Last, cardiolipin synthase catalyzes the synthesis of cardiolipin by transferring a phosphatidyl group from a second CDP-diacylglycerol to PG. It requires a divalent metal cation cofactor.

Reactions among these elements
1. Dihydroxyacetone phosphate + NADH => Glycerol 3-phosphate + NAD; catalyst: Glycerol-3-phosphate dehydrogenase [NAD(+)], cytoplasmic (GPD1)

Proteins
Glycerol-3-phosphate dehydrogenase [NAD(+)], cytoplasmic (GPD1, P21695); 1-Acyl-sn-glycerol-3-phosphate acyltransferase epsilon (AGPAT5, Q9NUQ2); Phosphatidate cytidylyltransferase 2 (CDS2, O95674); CDP-diacylglycerol--glycerol-3-phosphate 3-phosphatidyltransferase, mitochondrial (PGS1, Q32NB8); Phosphatidylglycerophosphatase and protein-tyrosine phosphatase 1 (PTPMT1, Q8WUK0); Cardiolipin synthase (CRLS1, Q9UJA2); Glycerol-3-phosphate acyltransferase

Genes in the diagram
GPAM

Metabolites
Anteisopentadecanoyl-CoA; Coenzyme A; Cytidine monophosphate; Cytidine triphosphate; Dihydroxyacetone phosphate; Eicosanoyl-CoA; Glycerol 3-phosphate; Hydrogen Ion; NAD; NADH; PG(16:0/16:0); Phosphate; Pyrophosphate; Water

References
PMID 16678169, PMID 21173190, PMID 22409430, PMID 16460752, PMID 24549054, PMID 7772607, PMID 14702039, PMID 17974005